AGORA2 Escherichia coli P0302293 3: Transport, periplasmatic (part 4 of 5)
Organism: Escherichia coli P0302293 3
1145 reactions.

686. beta-glucuronidase reaction product export Isosorbide 5-Mononitrate, periplasmatic
   Isosorbide 5-Mononitrate [cytosol] => Isosorbide 5-Mononitrate [periplasm]

687. Isosorbide 5-Mononitrate  diffusion extracellular to periplasm
   Isosorbide 5-Mononitrate [extracellular space] <=> Isosorbide 5-Mononitrate [periplasm]

688. Ketoprofen Glucuronide diffusion extracellular to periplasm
   Ketoprofen Glucuronide [extracellular space] <=> Ketoprofen Glucuronide [periplasm]

689. Glucuronate transport in via proton symport Ketoprofen Glucuronide, periplasmatic
   H+ [periplasm] + Ketoprofen Glucuronide [periplasm] => H+ [cytosol] + Ketoprofen Glucuronide [cytosol]

690. beta-glucuronidase reaction product export Ketoprofen (2-(3-Benzoylphenyl)Propionic Acid), periplasmatic
   Ketoprofen (2-(3-Benzoylphenyl)Propionic Acid) [cytosol] => Ketoprofen (2-(3-Benzoylphenyl)Propionic Acid) [periplasm]

691. Ketoprofen (2-(3-Benzoylphenyl)Propionic Acid) diffusion extracellular to periplasm
   Ketoprofen (2-(3-Benzoylphenyl)Propionic Acid) [extracellular space] <=> Ketoprofen (2-(3-Benzoylphenyl)Propionic Acid) [periplasm]

692. potassium diffusion extracellular to periplasm
   potassium [extracellular space] <=> potassium [periplasm]

693. potassium transport via uniport reversible (facilitated diffusion), periplasmatic
   potassium [periplasm] <=> potassium [cytosol]

694. potassium proton antiporter irreversible, periplasmatic
   H+ [periplasm] + potassium [cytosol] => H+ [cytosol] + potassium [periplasm]

695. Lactulose diffusion extracellular to periplasm
   Lactulose [extracellular space] <=> Lactulose [periplasm]

696. Lactulose transport via proton symport, periplasmatic
   H+ [periplasm] + Lactulose [periplasm] <=> H+ [cytosol] + Lactulose [cytosol]

697. D-lactate diffusion extracellular to periplasm
   D-lactate [extracellular space] <=> D-lactate [periplasm]

698. D-Lactate Transport via Proton Symport, periplasmatic
   H+ [periplasm] + D-lactate [periplasm] <=> H+ [cytosol] + D-lactate [cytosol]

699. L-lactate diffusion extracellular to periplasm
   L-lactate [extracellular space] <=> L-lactate [periplasm]

700. L-Lactate Reversible Transport via Proton Symport, periplasmatic
   H+ [periplasm] + L-lactate [periplasm] <=> H+ [cytosol] + L-lactate [cytosol]

701. Lactose diffusion extracellular to periplasm
   Lactose [extracellular space] <=> Lactose [periplasm]

702. lactose transport via ABC system (import), periplasmatic
   ATP [cytosol] + H2O [cytosol] + Lactose [periplasm] => ADP [cytosol] + H+ [cytosol] + Lactose [cytosol] + phosphate [cytosol]

703. Lactose transport via proton symport, periplasmatic
   H+ [periplasm] + Lactose [periplasm] <=> H+ [cytosol] + Lactose [cytosol]

704. L-cysteate(1-) diffusion extracellular to periplasm
   L-cysteate(1-) [extracellular space] <=> L-cysteate(1-) [periplasm]

705. L-cysteate transport via ABC system, periplasmatic
   L-cysteate(1-) [periplasm] + ATP [cytosol] + H2O [cytosol] => L-cysteate(1-) [cytosol] + ADP [cytosol] + H+ [cytosol] + phosphate [cytosol]

706. L-leucine diffusion extracellular to periplasm
   L-leucine [extracellular space] <=> L-leucine [periplasm]

707. L-leucine transport via ABC system, periplasmatic
   ATP [cytosol] + H2O [cytosol] + L-leucine [periplasm] => ADP [cytosol] + H+ [cytosol] + L-leucine [cytosol] + phosphate [cytosol]

708. L-leucine reversible transport via proton symport, periplasmatic
   H+ [periplasm] + L-leucine [periplasm] <=> H+ [cytosol] + L-leucine [cytosol]

709. beta-glucuronidase reaction product export Losartan-E3174/ losartan-M6, periplasmatic
   Losartan-E3174/ losartan-M6 [cytosol] => Losartan-E3174/ losartan-M6 [periplasm]

710. Losartan-E3174/ losartan-M6 diffusion extracellular to periplasm
   Losartan-E3174/ losartan-M6 [extracellular space] <=> Losartan-E3174/ losartan-M6 [periplasm]

711. Losartan-N1-glucuronide diffusion extracellular to periplasm
   Losartan-N1-glucuronide [extracellular space] <=> Losartan-N1-glucuronide [periplasm]

712. Glucuronate transport in via proton symport Losartan-N1-glucuronide, periplasmatic
   H+ [periplasm] + Losartan-N1-glucuronide [periplasm] => H+ [cytosol] + Losartan-N1-glucuronide [cytosol]

713. Losartan-M4 (glucuronide derivative) diffusion extracellular to periplasm
   Losartan-M4 (glucuronide derivative) [extracellular space] <=> Losartan-M4 (glucuronide derivative) [periplasm]

714. Glucuronate transport in via proton symport Losartan-M4 (glucuronide derivative), periplasmatic
   H+ [periplasm] + Losartan-M4 (glucuronide derivative) [periplasm] => H+ [cytosol] + Losartan-M4 (glucuronide derivative) [cytosol]

715. Losartan-N2-glucuronide / Losartan-M7 diffusion extracellular to periplasm
   Losartan-N2-glucuronide / Losartan-M7 [extracellular space] <=> Losartan-N2-glucuronide / Losartan-M7 [periplasm]

716. Glucuronate transport in via proton symport Losartan-N2-glucuronide / Losartan-M7, periplasmatic
   H+ [periplasm] + Losartan-N2-glucuronide / Losartan-M7 [periplasm] => H+ [cytosol] + Losartan-N2-glucuronide / Losartan-M7 [cytosol]

717. beta-glucuronidase reaction product export Losartan, periplasmatic
   Losartan [cytosol] => Losartan [periplasm]

718. Losartan diffusion extracellular to periplasm
   Losartan [extracellular space] <=> Losartan [periplasm]

719. Maltohexaose diffusion extracellular to periplasm
   Maltohexaose [extracellular space] <=> Maltohexaose [periplasm]

720. maltohexaose transport via ABC system, periplasmatic
   ATP [cytosol] + H2O [cytosol] + Maltohexaose [periplasm] => ADP [cytosol] + H+ [cytosol] + Maltohexaose [cytosol] + phosphate [cytosol]

721. maltotriose diffusion extracellular to periplasm
   maltotriose [extracellular space] <=> maltotriose [periplasm]

722. Maltotriose transport via ABC system, periplasmatic, EC 3.6.3
   ATP [cytosol] + H2O [cytosol] + maltotriose [periplasm] => ADP [cytosol] + H+ [cytosol] + maltotriose [cytosol] + phosphate [cytosol]

723. Maltose diffusion extracellular to periplasm
   Maltose [extracellular space] <=> Maltose [periplasm]

724. maltose transport via ABC system, periplasmatic, EC 3.6.3.19
   ATP [cytosol] + H2O [cytosol] + Maltose [periplasm] => ADP [cytosol] + H+ [cytosol] + Maltose [cytosol] + phosphate [cytosol]

725. maltose transport via PEP:Pyr PTS, periplasmatic
   Maltose [periplasm] + Phosphoenolpyruvate [cytosol] => Maltose 6-phosphate [cytosol] + Pyruvate [cytosol]

726. (S)-malate(2-) diffusion extracellular to periplasm
   L-malate [extracellular space] <=> L-malate [periplasm]

727. Malate transport via proton symport (2 H), periplasmatic
   2 H+ [periplasm] + L-malate [periplasm] => 2 H+ [cytosol] + L-malate [cytosol]

728. D-Mannose 6-phosphate diffusion extracellular to periplasm
   D-Mannose 6-phosphate [extracellular space] <=> D-Mannose 6-phosphate [periplasm]

729. Mannose-6-phosphate transport via phosphate antiport, periplasmatic
   D-Mannose 6-phosphate [periplasm] + 2 phosphate [cytosol] => D-Mannose 6-phosphate [cytosol] + 2 phosphate [periplasm]

730. mannotriose (beta-1,4) diffusion extracellular to periplasm
   mannotriose (beta-1,4) [extracellular space] <=> mannotriose (beta-1,4) [periplasm]

731. mannotriose transport via ABC transporter, periplasmatic
   ATP [cytosol] + H2O [cytosol] + mannotriose (beta-1,4) [periplasm] => ADP [cytosol] + H+ [cytosol] + mannotriose (beta-1,4) [cytosol] + phosphate [cytosol]

732. D-Mannose diffusion extracellular to periplasm
   D-Mannose [extracellular space] <=> D-Mannose [periplasm]

733. mannose transport via ABC transporter, periplasmatic
   ATP [cytosol] + H2O [cytosol] + D-Mannose [periplasm] => ADP [cytosol] + H+ [cytosol] + D-Mannose [cytosol] + phosphate [cytosol]

734. D-mannose transport via PEP:Pyr PTS, periplasmatic
   D-Mannose [periplasm] + Phosphoenolpyruvate [cytosol] => D-Mannose 6-phosphate [cytosol] + Pyruvate [cytosol]

735. Midazolam-Glucuronide diffusion extracellular to periplasm
   Midazolam-Glucuronide [extracellular space] <=> Midazolam-Glucuronide [periplasm]

736. Glucuronate transport in via proton symport Midazolam-glucuronide, periplasmatic
   H+ [periplasm] + Midazolam-Glucuronide [periplasm] => H+ [cytosol] + Midazolam-Glucuronide [cytosol]

737. Midazolam Glucuronide diffusion extracellular to periplasm
   Midazolam Glucuronide [extracellular space] <=> Midazolam Glucuronide [periplasm]

738. Glucuronate transport in via proton symport Midazolam Glucuronide, periplasmatic
   H+ [periplasm] + Midazolam Glucuronide [periplasm] => H+ [cytosol] + Midazolam Glucuronide [cytosol]

739. beta-glucuronidase reaction product export Midazolam, periplasmatic
   Midazolam [cytosol] => Midazolam [periplasm]

740. Midazolam diffusion extracellular to periplasm
   Midazolam [extracellular space] <=> Midazolam [periplasm]

741. Melibiose diffusion extracellular to periplasm
   Melibiose [extracellular space] <=> Melibiose [periplasm]

742. Melibiose transport in via symport, reversible, periplasmatic
   H+ [periplasm] + Melibiose [periplasm] <=> H+ [cytosol] + Melibiose [cytosol]

743. methanol diffusion extracellular to periplasm
   methanol [extracellular space] <=> methanol [periplasm]

744. Methanol Diffusion, periplasmatic
   methanol [periplasm] <=> methanol [cytosol]

745. L-methionyl-L-alanine diffusion extracellular to periplasm
   L-methionyl-L-alanine [extracellular space] <=> L-methionyl-L-alanine [periplasm]

746. L-methionyl-L-alanine transport via ABC system, periplasmatic
   ATP [cytosol] + H2O [cytosol] + L-methionyl-L-alanine [periplasm] => ADP [cytosol] + H+ [cytosol] + L-methionyl-L-alanine [cytosol] + phosphate [cytosol]

747. L-methionine-R-sulfoxide diffusion extracellular to periplasm
   L-methionine-R-sulfoxide [extracellular space] <=> L-methionine-R-sulfoxide [periplasm]

748. L-methionine R-oxide transport via ABC system, periplasmatic
   ATP [cytosol] + H2O [cytosol] + L-methionine-R-sulfoxide [periplasm] => ADP [cytosol] + H+ [cytosol] + L-methionine-R-sulfoxide [cytosol] + phosphate [cytosol]

749. L-Methionine Sulfoxide diffusion extracellular to periplasm
   L-Methionine Sulfoxide [extracellular space] <=> L-Methionine Sulfoxide [periplasm]

750. L-methionine S-oxide transport via ABC system, periplasmatic
   ATP [cytosol] + H2O [cytosol] + L-Methionine Sulfoxide [periplasm] => ADP [cytosol] + H+ [cytosol] + L-Methionine Sulfoxide [cytosol] + phosphate [cytosol]

751. D-Methionine diffusion extracellular to periplasm
   D-Methionine [extracellular space] <=> D-Methionine [periplasm]

752. D-methionine transport via ABC system, periplasmatic
   ATP [cytosol] + H2O [cytosol] + D-Methionine [periplasm] => ADP [cytosol] + H+ [cytosol] + D-Methionine [cytosol] + phosphate [cytosol]

753. L-methionine diffusion extracellular to periplasm
   L-methionine [extracellular space] <=> L-methionine [periplasm]

754. L-methionine transport via ABC system, periplasmatic
   ATP [cytosol] + H2O [cytosol] + L-methionine [periplasm] => ADP [cytosol] + H+ [cytosol] + L-methionine [cytosol] + phosphate [cytosol]

755. magnesium diffusion extracellular to periplasm
   magnesium [extracellular space] <=> magnesium [periplasm]

756. magnesium transport via ABC system, periplasmatic
   ATP [cytosol] + H2O [cytosol] + magnesium [periplasm] => ADP [cytosol] + H+ [cytosol] + magnesium [cytosol] + phosphate [cytosol]

757. magnesium transport in/out via permease (no H+), periplasmatic
   magnesium [cytosol] <=> magnesium [periplasm]

758. Misonidazole Glucuronide diffusion extracellular to periplasm
   Misonidazole Glucuronide [extracellular space] <=> Misonidazole Glucuronide [periplasm]

759. Glucuronate transport in via proton symport Misonidazole Glucuronide, periplasmatic
   H+ [periplasm] + Misonidazole Glucuronide [periplasm] => H+ [cytosol] + Misonidazole Glucuronide [cytosol]

760. beta-glucuronidase reaction product export Misonidazole, periplasmatic
   Misonidazole [cytosol] => Misonidazole [periplasm]

761. Misonidazole diffusion extracellular to periplasm
   Misonidazole [extracellular space] <=> Misonidazole [periplasm]

762. Menaquinone Secretion/ Uptake (Menaquinone 8), periplasmatic
   Menaquinone 8 [cytosol] <=> Menaquinone 8 [periplasm]

763. Menaquinone 8 diffusion extracellular to periplasm
   Menaquinone 8 [extracellular space] <=> Menaquinone 8 [periplasm]

764. Mn2+ diffusion extracellular to periplasm
   Mn2+ [extracellular space] <=> Mn2+ [periplasm]

765. manganese transport in via proton symport, periplasmatic
   H+ [periplasm] + Mn2+ [periplasm] => H+ [cytosol] + Mn2+ [cytosol]

766. D-Mannitol diffusion extracellular to periplasm
   D-Mannitol [extracellular space] <=> D-Mannitol [periplasm]

767. mannitol transport via PEP:Pyr PTS, periplasmatic
   D-Mannitol [periplasm] + Phosphoenolpyruvate [cytosol] => D-Mannitol 1-phosphate [cytosol] + Pyruvate [cytosol]

768. 3-(n-Morpholino)Propanesulfonic Acid diffusion extracellular to periplasm
   3-(n-Morpholino)Propanesulfonic Acid [extracellular space] <=> 3-(n-Morpholino)Propanesulfonic Acid [periplasm]

769. MOPS transport via ABC system, periplasmatic
   ATP [cytosol] + H2O [cytosol] + 3-(n-Morpholino)Propanesulfonic Acid [periplasm] => ADP [cytosol] + H+ [cytosol] + 3-(n-Morpholino)Propanesulfonic Acid [cytosol] + phosphate [cytosol]

770. Menaquinone 7 secretion, periplasmatic
   Menaquinone 7 [cytosol] => Menaquinone 7 [periplasm]

771. Menaquinone 7 diffusion extracellular to periplasm
   Menaquinone 7 [extracellular space] <=> Menaquinone 7 [periplasm]

772. Morphine 3-Glucuronide diffusion extracellular to periplasm
   Morphine 3-Glucuronide [extracellular space] <=> Morphine 3-Glucuronide [periplasm]

773. Glucuronate transport in via proton symport Morphine 3-Glucuronide, periplasmatic
   H+ [periplasm] + Morphine 3-Glucuronide [periplasm] => H+ [cytosol] + Morphine 3-Glucuronide [cytosol]

774. Morphine 6-Glucuronide diffusion extracellular to periplasm
   Morphine 6-Glucuronide [extracellular space] <=> Morphine 6-Glucuronide [periplasm]

775. Glucuronate transport in via proton symport Morphine 6-Glucuronide, periplasmatic
   H+ [periplasm] + Morphine 6-Glucuronide [periplasm] => H+ [cytosol] + Morphine 6-Glucuronide [cytosol]

776. beta-glucuronidase reaction product export Morphine, periplasmatic
   Morphine [cytosol] => Morphine [periplasm]

777. Morphine diffusion extracellular to periplasm
   Morphine [extracellular space] <=> Morphine [periplasm]

778. methanesulfonate diffusion extracellular to periplasm
   methanesulfonate [extracellular space] <=> methanesulfonate [periplasm]

779. methanesulfonate transport via ABC system (periplasm), periplasmatic
   ATP [cytosol] + H2O [cytosol] + methanesulfonate [periplasm] => ADP [cytosol] + H+ [cytosol] + methanesulfonate [cytosol] + phosphate [cytosol]

780. Transport of Thf, Extracellular , periplasmatic
   5-Methyltetrahydrofolate [cytosol] => 5-Methyltetrahydrofolate [periplasm]

781. Metronidazole Beta-D-Glucuronide diffusion extracellular to periplasm
   Metronidazole Beta-D-Glucuronide [extracellular space] <=> Metronidazole Beta-D-Glucuronide [periplasm]

782. Glucuronate transport in via proton symport Metronidazole Beta-D-Glucuronide, periplasmatic
   H+ [periplasm] + Metronidazole Beta-D-Glucuronide [periplasm] => H+ [cytosol] + Metronidazole Beta-D-Glucuronide [cytosol]

783. beta-glucuronidase reaction product export Metronidazole, periplasmatic
   Metronidazole [cytosol] => Metronidazole [periplasm]

784. Metronidazole diffusion extracellular to periplasm
   Metronidazole [extracellular space] <=> Metronidazole [periplasm]

785. Sodium diffusion extracellular to periplasm
   Sodium [extracellular space] <=> Sodium [periplasm]

786. Nicotinic acid transport by proton symport reversible, periplasmatic
   H+ [cytosol] + Nicotinate [cytosol] <=> H+ [periplasm] + Nicotinate [periplasm]

787. Nicotinate diffusion extracellular to periplasm
   Nicotinate [extracellular space] <=> Nicotinate [periplasm]

788. Sodium Proton Antiporter (H:Na Is 1:1), periplasmatic
   H+ [periplasm] + Sodium [cytosol] <=> H+ [cytosol] + Sodium [periplasm]

789. Nicotinamide transport by proton symport reversible, periplasmatic
   H+ [cytosol] + Nicotinamide [cytosol] <=> H+ [periplasm] + Nicotinamide [periplasm]

790. Nicotinamide diffusion extracellular to periplasm
   Nicotinamide [extracellular space] <=> Nicotinamide [periplasm]

791. Nitrosochloramphenicol diffusion extracellular to periplasm
   Nitrosochloramphenicol [extracellular space] <=> Nitrosochloramphenicol [periplasm]

792. Transport of Ammonium ion, periplasmatic
   Ammonium [periplasm] <=> Ammonium [cytosol]

793. Ammonium diffusion extracellular to periplasm
   Ammonium [extracellular space] <=> Ammonium [periplasm]

794. NMN diffusion extracellular to periplasm
   NMN [extracellular space] <=> NMN [periplasm]

795. NMN permease, periplasmatic
   NMN [periplasm] => NMN [cytosol]

796. Nitrite diffusion extracellular to periplasm
   Nitrite [extracellular space] <=> Nitrite [periplasm]

797. nitrite transport in via proton symport, irreversible, periplasmatic
   H+ [periplasm] + Nitrite [periplasm] => H+ [cytosol] + Nitrite [cytosol]

798. nitrate transport in via nitrite antiport, periplasmatic
   Nitrite [cytosol] + Nitrate [periplasm] => Nitrite [periplasm] + Nitrate [cytosol]

799. Nitrate diffusion extracellular to periplasm
   Nitrate [extracellular space] <=> Nitrate [periplasm]

800. nitrate transport via ABC system, periplasmatic, EC 3.6.3.26
   ATP [cytosol] + H2O [cytosol] + Nitrate [periplasm] => ADP [cytosol] + H+ [cytosol] + Nitrate [cytosol] + phosphate [cytosol]

801. Nisoldipine (M5) Glucuronide diffusion extracellular to periplasm
   Nisoldipine (M5) Glucuronide [extracellular space] <=> Nisoldipine (M5) Glucuronide [periplasm]

802. Glucuronate transport in via proton symport Nisoldipine (M5) Glucuronide, periplasmatic
   H+ [periplasm] + Nisoldipine (M5) Glucuronide [periplasm] => H+ [cytosol] + Nisoldipine (M5) Glucuronide [cytosol]

803. beta-glucuronidase reaction product export Nisoldipine (M5), periplasmatic
   Nisoldipine (M5) [cytosol] => Nisoldipine (M5) [periplasm]

804. Nisoldipine (M5) diffusion extracellular to periplasm
   Nisoldipine (M5) [extracellular space] <=> Nisoldipine (M5) [periplasm]

805. Norverapamil Glucuronide diffusion extracellular to periplasm
   Norverapamil Glucuronide [extracellular space] <=> Norverapamil Glucuronide [periplasm]

806. Glucuronate transport in via proton symport Norverapamil Glucuronide, periplasmatic
   H+ [periplasm] + Norverapamil Glucuronide [periplasm] => H+ [cytosol] + Norverapamil Glucuronide [cytosol]

807. Norverapamil diffusion extracellular to periplasm
   Norverapamil [extracellular space] <=> Norverapamil [periplasm]

808. Nitrazepam, Benzalin, Neozepam diffusion extracellular to periplasm
   Nitrazepam, Benzalin, Neozepam [extracellular space] <=> Nitrazepam, Benzalin, Neozepam [periplasm]

809. N-Hydroxylated Phenacetin Glucuronide diffusion extracellular to periplasm
   N-Hydroxylated Phenacetin Glucuronide [extracellular space] <=> N-Hydroxylated Phenacetin Glucuronide [periplasm]

810. Glucuronate transport in via proton symport N-Hydroxylated Phenacetin Glucuronide, periplasmatic
   N-Hydroxylated Phenacetin Glucuronide [periplasm] + H+ [periplasm] => N-Hydroxylated Phenacetin Glucuronide [cytosol] + H+ [cytosol]

811. beta-glucuronidase reaction product export N-Hydroxylated Phenacetin, periplasmatic
   N-Hydroxylated Phenacetin [cytosol] => N-Hydroxylated Phenacetin [periplasm]

812. N-Hydroxylated Phenacetin diffusion extracellular to periplasm
   N-Hydroxylated Phenacetin [extracellular space] <=> N-Hydroxylated Phenacetin [periplasm]

813. O2 transport in via diffusion, periplasmatic
   O2 [periplasm] => O2 [cytosol]

814. O2 diffusion extracellular to periplasm
   O2 [extracellular space] <=> O2 [periplasm]

815. octadecanoate (n-C18:0) diffusion extracellular to periplasm
   octadecanoate (n-C18:0) [extracellular space] <=> octadecanoate (n-C18:0) [periplasm]

816. Octadecanoate transport via proton symport, periplasmatic
   H+ [periplasm] + octadecanoate (n-C18:0) [periplasm] => H+ [cytosol] + octadecanoate (n-C18:0) [cytosol]

817. O-Desmethylepigalantamine Glucuronide diffusion extracellular to periplasm
   O-Desmethylepigalantamine Glucuronide [extracellular space] <=> O-Desmethylepigalantamine Glucuronide [periplasm]

818. Glucuronate transport in via proton symport O-Desmethylepigalantamine Glucuronide, periplasmatic
   H+ [periplasm] + O-Desmethylepigalantamine Glucuronide [periplasm] => H+ [cytosol] + O-Desmethylepigalantamine Glucuronide [cytosol]

819. beta-glucuronidase reaction product export O-Desmethylepigalantamine, periplasmatic
   O-Desmethylepigalantamine [cytosol] => O-Desmethylepigalantamine [periplasm]

820. O-Desmethylepigalantamine diffusion extracellular to periplasm
   O-Desmethylepigalantamine [extracellular space] <=> O-Desmethylepigalantamine [periplasm]

821. O-Desmethylgalantamine Glucuronide diffusion extracellular to periplasm
   O-Desmethylgalantamine Glucuronide [extracellular space] <=> O-Desmethylgalantamine Glucuronide [periplasm]

822. Glucuronate transport in via proton symport O-Desmethylgalantamine Glucuronide, periplasmatic
   H+ [periplasm] + O-Desmethylgalantamine Glucuronide [periplasm] => H+ [cytosol] + O-Desmethylgalantamine Glucuronide [cytosol]

823. beta-glucuronidase reaction product export O-Desmethylgalantamine, periplasmatic
   O-Desmethylgalantamine [cytosol] => O-Desmethylgalantamine [periplasm]

824. O-Desmethylgalantamine diffusion extracellular to periplasm
   O-Desmethylgalantamine [extracellular space] <=> O-Desmethylgalantamine [periplasm]

825. Etravarine Monohydroxylated Glucuronide (M7) diffusion extracellular to periplasm
   Etravarine Monohydroxylated Glucuronide (M7) [extracellular space] <=> Etravarine Monohydroxylated Glucuronide (M7) [periplasm]

826. Glucuronate transport in via proton symport Etravarine Monohydroxylated Glucuronide (M7), periplasmatic
   H+ [periplasm] + Etravarine Monohydroxylated Glucuronide (M7) [periplasm] => H+ [cytosol] + Etravarine Monohydroxylated Glucuronide (M7) [cytosol]

827. beta-glucuronidase reaction product export Etravarine Monohydroxylated (M1  M2  M3), periplasmatic
   Etravarine Monohydroxylated (M1, M2, M3) [cytosol] => Etravarine Monohydroxylated (M1, M2, M3) [periplasm]

828. Etravarine Monohydroxylated (M1, M2, M3) diffusion extracellular to periplasm
   Etravarine Monohydroxylated (M1, M2, M3) [extracellular space] <=> Etravarine Monohydroxylated (M1, M2, M3) [periplasm]

829. Phenobarbital O-Glucuronide diffusion extracellular to periplasm
   Phenobarbital O-Glucuronide [extracellular space] <=> Phenobarbital O-Glucuronide [periplasm]

830. Glucuronate transport in via proton symport Phenobarbital O-Glucuronide, periplasmatic
   H+ [periplasm] + Phenobarbital O-Glucuronide [periplasm] => H+ [cytosol] + Phenobarbital O-Glucuronide [cytosol]

831. beta-glucuronidase reaction product export P-Hydroxyphenobarbital, periplasmatic
   P-Hydroxyphenobarbital [cytosol] => P-Hydroxyphenobarbital [periplasm]

832. P-Hydroxyphenobarbital diffusion extracellular to periplasm
   P-Hydroxyphenobarbital [extracellular space] <=> P-Hydroxyphenobarbital [periplasm]

833. phenylacetate diffusion extracellular to periplasm
   phenylacetate [extracellular space] <=> phenylacetate [periplasm]

834. phenylacetate transport in via proton symporter, periplasmatic
   H+ [periplasm] + phenylacetate [periplasm] <=> H+ [cytosol] + phenylacetate [cytosol]

835. Lead diffusion extracellular to periplasm
   Lead [extracellular space] <=> Lead [periplasm]

836. Lead (Pb+2) ABC transporter, periplasmatic
   ATP [cytosol] + H2O [cytosol] + Lead [cytosol] => ADP [cytosol] + H+ [cytosol] + Lead [periplasm] + phosphate [cytosol]

837. p-Cresol diffusion extracellular to periplasm
   p-Cresol [extracellular space] <=> p-Cresol [periplasm]

838. p-cresol transport via proton symport, periplasmatic
   H+ [periplasm] + p-Cresol [periplasm] <=> H+ [cytosol] + p-Cresol [cytosol]

839. Protoheme diffusion extracellular to periplasm
   Protoheme [extracellular space] <=> Protoheme [periplasm]

840. Heme transport via ABC system, periplasmatic
   ATP [cytosol] + H2O [cytosol] + Protoheme [periplasm] => ADP [cytosol] + H+ [cytosol] + Protoheme [cytosol] + phosphate [cytosol]

841. L-phenylalanine diffusion extracellular to periplasm
   L-phenylalanine [extracellular space] <=> L-phenylalanine [periplasm]

842. L-phenylalanine transport via proton symport, periplasmatic
   H+ [periplasm] + L-phenylalanine [periplasm] => H+ [cytosol] + L-phenylalanine [cytosol]

843. Transport of L-Phenylalanine  via Diffusion, periplasmatic
   L-phenylalanine [periplasm] <=> L-phenylalanine [cytosol]

844. 3-(3-Hydroxyphenyl)Propionate Glucuronide diffusion extracellular to periplasm
   3-(3-Hydroxyphenyl)Propionate Glucuronide [extracellular space] <=> 3-(3-Hydroxyphenyl)Propionate Glucuronide [periplasm]

845. Glucuronate transport in via proton symport 3-(3-Hydroxyphenyl)Propionate Glucuronide, periplasmatic
   H+ [periplasm] + 3-(3-Hydroxyphenyl)Propionate Glucuronide [periplasm] => H+ [cytosol] + 3-(3-Hydroxyphenyl)Propionate Glucuronide [cytosol]

846. beta-glucuronidase reaction product export 3-(3-hydroxyphenyl)propionate, periplasmatic
   p-hydroxyphenylpropionic acid [cytosol] => p-hydroxyphenylpropionic acid [periplasm]

847. p-hydroxyphenylpropionic acid diffusion extracellular to periplasm
   p-hydroxyphenylpropionic acid [extracellular space] <=> p-hydroxyphenylpropionic acid [periplasm]

848. Phenacetin Glucuronide diffusion extracellular to periplasm
   Phenacetin Glucuronide [extracellular space] <=> Phenacetin Glucuronide [periplasm]

849. Glucuronate transport in via proton symport Phenacetin Glucuronide, periplasmatic
   H+ [periplasm] + Phenacetin Glucuronide [periplasm] => H+ [cytosol] + Phenacetin Glucuronide [cytosol]

850. Pimelate diffusion extracellular to periplasm
   Pimelate [extracellular space] <=> Pimelate [periplasm]

851. pimelate transport via diffusion, reversible, periplasmatic
   Pimelate [periplasm] <=> Pimelate [cytosol]

852. phosphate transport via ABC system, periplasmatic
   ATP [cytosol] + H2O [cytosol] + phosphate [periplasm] => ADP [cytosol] + H+ [cytosol] + 2 phosphate [cytosol]

853. PIt6b irreversible, periplasmatic
   H+ [periplasm] + phosphate [periplasm] => H+ [cytosol] + phosphate [cytosol]

854. PIt7ir, periplasmatic
   3 Sodium [periplasm] + phosphate [periplasm] => 3 Sodium [cytosol] + phosphate [cytosol]

855. hydrogenphosphate diffusion extracellular to periplasm
   phosphate [extracellular space] <=> phosphate [periplasm]

856. (R)-Pantothenate diffusion extracellular to periplasm
   (R)-Pantothenate [extracellular space] <=> (R)-Pantothenate [periplasm]

857. Pantothenate sodium symporter, periplasmatic
   Sodium [periplasm] + (R)-Pantothenate [periplasm] => Sodium [cytosol] + (R)-Pantothenate [cytosol]

858. Propionate transport via proton symport reversible, periplasmatic
   H+ [cytosol] + Propionate [cytosol] <=> H+ [periplasm] + Propionate [periplasm]

859. propionate diffusion extracellular to periplasm
   Propionate [extracellular space] <=> Propionate [periplasm]

860. Diphosphate export via proton symport, periplasmatic
   H+ [cytosol] + Diphosphate [cytosol] => H+ [periplasm] + Diphosphate [periplasm]

861. Diphosphate diffusion extracellular to periplasm
   Diphosphate [extracellular space] <=> Diphosphate [periplasm]

862. Phenylpropanoate diffusion extracellular to periplasm
   Phenylpropanoate [extracellular space] <=> Phenylpropanoate [periplasm]

863. 3-phenylpropionate transport via proton symport, reversible, periplasmatic
   H+ [periplasm] + Phenylpropanoate [periplasm] <=> H+ [cytosol] + Phenylpropanoate [cytosol]

864. Probenecid Acyl Beta-D-Glucuronide diffusion extracellular to periplasm
   Probenecid Acyl Beta-D-Glucuronide [extracellular space] <=> Probenecid Acyl Beta-D-Glucuronide [periplasm]

865. Glucuronate transport in via proton symport Probenecid Acyl Beta-D-Glucuronide, periplasmatic
   H+ [periplasm] + Probenecid Acyl Beta-D-Glucuronide [periplasm] => H+ [cytosol] + Probenecid Acyl Beta-D-Glucuronide [cytosol]

866. beta-glucuronidase reaction product export Probenecid, periplasmatic
   Probenecid [cytosol] => Probenecid [periplasm]

867. Probenecid diffusion extracellular to periplasm
   Probenecid [extracellular space] <=> Probenecid [periplasm]

868. Prontosil Glucuronide diffusion extracellular to periplasm
   Prontosil Glucuronide [extracellular space] <=> Prontosil Glucuronide [periplasm]

869. Glucuronate transport in via proton symport Prontosil Glucuronide, periplasmatic
   H+ [periplasm] + Prontosil Glucuronide [periplasm] => H+ [cytosol] + Prontosil Glucuronide [cytosol]

870. beta-glucuronidase reaction product export Prontosil, periplasmatic
   Prontosil [cytosol] => Prontosil [periplasm]

871. Prontosil diffusion extracellular to periplasm
   Prontosil [extracellular space] <=> Prontosil [periplasm]

872. Propranolol Glucuronide diffusion extracellular to periplasm
   Propranolol Glucuronide [extracellular space] <=> Propranolol Glucuronide [periplasm]

873. Glucuronate transport in via proton symport Propranolol Glucuronide, periplasmatic
   H+ [periplasm] + Propranolol Glucuronide [periplasm] => H+ [cytosol] + Propranolol Glucuronide [cytosol]

874. beta-glucuronidase reaction product export Propranolol, periplasmatic
   Propranolol [cytosol] => Propranolol [periplasm]

875. Propranolol diffusion extracellular to periplasm
   Propranolol [extracellular space] <=> Propranolol [periplasm]

876. L-proline diffusion extracellular to periplasm
   L-proline [extracellular space] <=> L-proline [periplasm]

877. Transport of Proline via Pat4, periplasmatic
   L-proline [periplasm] <=> L-proline [cytosol]

878. L-proline transport via ABC system, periplasmatic
   ATP [cytosol] + H2O [cytosol] + L-proline [periplasm] => ADP [cytosol] + H+ [cytosol] + phosphate [cytosol] + L-proline [cytosol]

879. L proline transport in via proton symport, periplasmatic
   H+ [periplasm] + L-proline [periplasm] => H+ [cytosol] + L-proline [cytosol]

880. Na+/Proline-L Symporter, periplasmatic
   Sodium [periplasm] + L-proline [periplasm] => Sodium [cytosol] + L-proline [cytosol]

881. Paroxetine Mii Glucuronide diffusion extracellular to periplasm
   Paroxetine Mii Glucuronide [extracellular space] <=> Paroxetine Mii Glucuronide [periplasm]

882. Glucuronate transport in via proton symport Paroxetine Mii Glucuronide, periplasmatic
   H+ [periplasm] + Paroxetine Mii Glucuronide [periplasm] => H+ [cytosol] + Paroxetine Mii Glucuronide [cytosol]

883. beta-glucuronidase reaction product export Paroxetine Mii, periplasmatic
   Paroxetine Mii [cytosol] => Paroxetine Mii [periplasm]

884. Paroxetine Mii diffusion extracellular to periplasm
   Paroxetine Mii [extracellular space] <=> Paroxetine Mii [periplasm]

885. Paroxetine Mi Glucuronide diffusion extracellular to periplasm
   Paroxetine Mi Glucuronide [extracellular space] <=> Paroxetine Mi Glucuronide [periplasm]

886. Glucuronate transport in via proton symport Paroxetine Mi Glucuronide, periplasmatic
   H+ [periplasm] + Paroxetine Mi Glucuronide [periplasm] => H+ [cytosol] + Paroxetine Mi Glucuronide [cytosol]

887. beta-glucuronidase reaction product export Paroxetine Mi, periplasmatic
   Paroxetine Mi [cytosol] => Paroxetine Mi [periplasm]

888. Paroxetine Mi diffusion extracellular to periplasm
   Paroxetine Mi [extracellular space] <=> Paroxetine Mi [periplasm]

889. pitavastatin-glucuronide diffusion extracellular to periplasm
   pitavastatin-glucuronide [extracellular space] <=> pitavastatin-glucuronide [periplasm]

890. Glucuronate transport in via proton symport pitavastatin-glucuronide, periplasmatic
   H+ [periplasm] + pitavastatin-glucuronide [periplasm] => H+ [cytosol] + pitavastatin-glucuronide [cytosol]

891. beta-glucuronidase reaction product export pitavastatin, periplasmatic
   pitavastatin [cytosol] => pitavastatin [periplasm]

892. pitavastatin diffusion extracellular to periplasm
   pitavastatin [extracellular space] <=> pitavastatin [periplasm]

893. pravastatin glucuronide diffusion extracellular to periplasm
   pravastatin glucuronide [extracellular space] <=> pravastatin glucuronide [periplasm]

894. Glucuronate transport in via proton symport pravastatin glucuronide, periplasmatic
   H+ [periplasm] + pravastatin glucuronide [periplasm] => H+ [cytosol] + pravastatin glucuronide [cytosol]

895. beta-glucuronidase reaction product export pravastatin, periplasmatic
   pravastatin [cytosol] => pravastatin [periplasm]

896. pravastatin diffusion extracellular to periplasm
   pravastatin [extracellular space] <=> pravastatin [periplasm]

897. Pyridoxamine diffusion extracellular to periplasm
   Pyridoxamine [extracellular space] <=> Pyridoxamine [periplasm]

898. Pyridoxamine transport via ECF transporter, periplasmatic
   ATP [cytosol] + H2O [cytosol] + Pyridoxamine [periplasm] => ADP [cytosol] + H+ [cytosol] + phosphate [cytosol] + Pyridoxamine [cytosol]

899. Pyridoxine diffusion extracellular to periplasm
   Pyridoxine [extracellular space] <=> Pyridoxine [periplasm]

900. Pyridoxine transport via ECF transporter, periplasmatic
   ATP [cytosol] + H2O [cytosol] + Pyridoxine [periplasm] => ADP [cytosol] + H+ [cytosol] + phosphate [cytosol] + Pyridoxine [cytosol]

901. Pyridoxal diffusion extracellular to periplasm
   Pyridoxal [extracellular space] <=> Pyridoxal [periplasm]

902. Pyridoxal transport via ECF transporter, periplasmatic
   ATP [cytosol] + H2O [cytosol] + Pyridoxal [periplasm] => ADP [cytosol] + H+ [cytosol] + phosphate [cytosol] + Pyridoxal [cytosol]

903. Ubiquinone-8 diffusion extracellular to periplasm
   Ubiquinone-8 [extracellular space] <=> Ubiquinone-8 [periplasm]

904. Lactam N-Glucuronide Of R406 diffusion extracellular to periplasm
   Lactam N-Glucuronide Of R406 [extracellular space] <=> Lactam N-Glucuronide Of R406 [periplasm]

905. Glucuronate transport in via proton symport Lactam N-Glucuronide Of R406, periplasmatic
   H+ [periplasm] + Lactam N-Glucuronide Of R406 [periplasm] => H+ [cytosol] + Lactam N-Glucuronide Of R406 [cytosol]

906. beta-glucuronidase reaction product export R406, periplasmatic
   R406 [cytosol] => R406 [periplasm]

907. R406 diffusion extracellular to periplasm
   R406 [extracellular space] <=> R406 [periplasm]

908. Glucuronide R529 diffusion extracellular to periplasm
   Glucuronide R529 [extracellular space] <=> Glucuronide R529 [periplasm]

909. Glucuronate transport in via proton symport Glucuronide R529, periplasmatic
   H+ [periplasm] + Glucuronide R529 [periplasm] => H+ [cytosol] + Glucuronide R529 [cytosol]

910. beta-glucuronidase reaction product export R529, periplasmatic
   R529 [cytosol] => R529 [periplasm]

911. R529 diffusion extracellular to periplasm
   R529 [extracellular space] <=> R529 [periplasm]

912. R788 (Fostamatinib) diffusion extracellular to periplasm
   R788 (Fostamatinib) [extracellular space] <=> R788 (Fostamatinib) [periplasm]

913. regorafenib-N-?î?Ö-glucuronide diffusion extracellular to periplasm
   regorafenib-N-ß-glucuronide [extracellular space] <=> regorafenib-N-ß-glucuronide [periplasm]

914. Glucuronate transport in via proton symport regorafenib-glucuronide, periplasmatic
   H+ [periplasm] + regorafenib-N-ß-glucuronide [periplasm] => H+ [cytosol] + regorafenib-N-ß-glucuronide [cytosol]

915. beta-glucuronidase reaction product export regorafenib, periplasmatic
   Regorafenib [cytosol] => Regorafenib [periplasm]

916. Regorafenib diffusion extracellular to periplasm
   Regorafenib [extracellular space] <=> Regorafenib [periplasm]

917. Repaglinide Acyl-Beta-D-Glucuronide diffusion extracellular to periplasm
   Repaglinide Acyl-Beta-D-Glucuronide [extracellular space] <=> Repaglinide Acyl-Beta-D-Glucuronide [periplasm]

918. Glucuronate transport in via proton symport Repaglinide Acyl-Beta-D-Glucuronide, periplasmatic
   H+ [periplasm] + Repaglinide Acyl-Beta-D-Glucuronide [periplasm] => H+ [cytosol] + Repaglinide Acyl-Beta-D-Glucuronide [cytosol]

919. beta-glucuronidase reaction product export Repaglinide, periplasmatic
   Repaglinide [cytosol] => Repaglinide [periplasm]

920. Repaglinide diffusion extracellular to periplasm
   Repaglinide [extracellular space] <=> Repaglinide [periplasm]

921. Riboflavin diffusion extracellular to periplasm
   Riboflavin [extracellular space] <=> Riboflavin [periplasm]

922. riboflavin transport in via proton symport reversible, periplasmatic
   H+ [periplasm] + Riboflavin [periplasm] <=> H+ [cytosol] + Riboflavin [cytosol]

923. D-ribose diffusion extracellular to periplasm
   D-ribose [extracellular space] <=> D-ribose [periplasm]

924. D-ribose transport via ABC system, periplasmatic, EC 3.6.3.17
   ATP [cytosol] + H2O [cytosol] + D-ribose [periplasm] => ADP [cytosol] + H+ [cytosol] + phosphate [cytosol] + D-ribose [cytosol]

925. D-ribose transport out via ABC system, periplasmatic
   ATP [cytosol] + H2O [cytosol] + D-ribose [cytosol] => ADP [cytosol] + H+ [cytosol] + phosphate [cytosol] + D-ribose [periplasm]

926. L-Rhamnose diffusion extracellular to periplasm
   L-Rhamnose [extracellular space] <=> L-Rhamnose [periplasm]

927. L-rhamnose transport via proton symport, periplasmatic
   H+ [periplasm] + L-Rhamnose [periplasm] <=> H+ [cytosol] + L-Rhamnose [cytosol]

928. SKF 104557 Carbamyl Glucuronide diffusion extracellular to periplasm
   SKF 104557 Carbamyl Glucuronide [extracellular space] <=> SKF 104557 Carbamyl Glucuronide [periplasm]